iMiceBrain_APOE_annotated_FINAL (BaloniLab/iMiceBrain): Transport, extracellular (part 9 of 10)
Organism: Mus musculus
1729 reactions and 260 genes.

1397. HMR 1897
   H2O [endoplasmic Reticulum] + ATP [endoplasmic Reticulum] + Mono(Glucosyluronic Acid)Bilirubin [endoplasmic Reticulum] → H+ [endoplasmic Reticulum] + Orthophosphate [endoplasmic Reticulum] + ADP [endoplasmic Reticulum] + Mono(Glucosyluronic Acid)Bilirubin [extracellular]
   Genes: Abcc2 or Abcc1

1398. HMR 7898
   Iinosine-5'-Triphosphate [cytoplasm] ⇌ Iinosine-5'-Triphosphate [extracellular]

1399. Transport of Lipoate  via Sodium Symport
   H2O [cytoplasm] + ATP [cytoplasm] + Sodium [extracellular] + Lipoate [extracellular] → H+ [cytoplasm] + ADP [cytoplasm] + Orthophosphate [cytoplasm] + Sodium [cytoplasm] + Lipoate [cytoplasm]
   Genes: Slc5a6

1400. Transport of 5, 6-Dihydrothymine, Sodium Symport
   Sodium [cytoplasm] + 5,6-Dihydrothymine [cytoplasm] ⇌ Sodium [extracellular] + 5,6-Dihydrothymine [extracellular]

1401. Transport of 5, 6-Dihydrothymine, Diffusion
   5,6-Dihydrothymine [cytoplasm] ⇌ 5,6-Dihydrothymine [extracellular]

1402. Deoxycytidine transport via diffusion
   Deoxycytidine [extracellular] ⇌ Deoxycytidine [cytoplasm]
   Genes: Slc29a2

1403. Adenosine transport (1:2 Na/Adn cotransport)
   2 Sodium [extracellular] + Adenosine [extracellular] → 2 Sodium [cytoplasm] + Adenosine [cytoplasm]
   Genes: Slc28a3

1404. Resistance-Nodulation-Cell Division (RND) TCDB:2.A.65.1.1
   Sodium [extracellular] + Bilirubin [extracellular] → Sodium [cytoplasm] + Bilirubin [cytoplasm]
   Genes: Cp

1405. Transport of 1-Palmitoylglycerophosphoinositol
   1-Palmitoylglycerophosphoinositol [cytoplasm] → 1-Palmitoylglycerophosphoinositol [extracellular]

1406. Transport of Sphingomyelin (D18:1/21:0)
   Sm (D18:1/21:0), Sphingomyelin [cytoplasm] → Sm (D18:1/21:0), Sphingomyelin [extracellular]

1407. Transport of W-Hydroxyl Leukotriene B4, Intracellular Transport
   H2O [endoplasmic Reticulum] + ATP [endoplasmic Reticulum] + W-Hydroxyl Leukotriene B4 [endoplasmic Reticulum] → H+ [endoplasmic Reticulum] + Orthophosphate [endoplasmic Reticulum] + W-Hydroxyl Leukotriene B4 [cytoplasm] + ADP [endoplasmic Reticulum]

1408. Transport of W-Hydroxyl Leukotriene B4, Active Transport
   H2O [cytoplasm] + ATP [cytoplasm] + W-Hydroxyl Leukotriene B4 [cytoplasm] → H+ [cytoplasm] + ADP [cytoplasm] + Orthophosphate [cytoplasm] + W-Hydroxyl Leukotriene B4 [extracellular]

1409. Ganglioside Gm1 Endocytosis
   Ganglioside Gm1 [extracellular] → Ganglioside Gm1 [lysosome]

1410. Vesicular transport
   H2O [peroxisome] + ATP [peroxisome] + Taurochenodeoxycholate [peroxisome] → H+ [peroxisome] + Orthophosphate [peroxisome] + ADP [peroxisome] + Taurochenodeoxycholate [extracellular]

1411. Facilitated diffusion
   Uridine-5'-TrIphosphate [cytoplasm] ⇌ Uridine-5'-TrIphosphate [extracellular]

1412. Ammonia transport via proton antiport
   H+ [extracellular] + Ammonium [cytoplasm] ⇌ H+ [cytoplasm] + Ammonium [extracellular]
   Genes: Rhbg or Rhag

1413. Phosphate reversible transport via symport
   H+ [extracellular] + Orthophosphate [extracellular] ⇌ H+ [cytoplasm] + Orthophosphate [cytoplasm]

1414. Transport of Lysopc A C26:1 (Delta 5)
   Lysopc A C26:1 (Delta 5) [extracellular] ⇌ Lysopc A C26:1 (Delta 5) [cytoplasm]

1415. Glucose transport via membrane vesicle
   D-Glucose [endoplasmic Reticulum] → D-Glucose [extracellular]

1416. Glucose transport  uniport
   D-Glucose [extracellular] ⇌ D-Glucose [cytoplasm]
   Genes: Slc2a4 or Slc2a9 or Slc2a12 or Slc2a1 or Slc2a6 or Slc2a8 or Slc2a2 or Slc2a7 or Slc2a3 or Slc2a10

1417. Glucose transport via sodium symport
   D-Glucose [extracellular] + Sodium [extracellular] ⇌ Sodium [cytoplasm] + D-Glucose [cytoplasm]
   Genes: Slc5a11 or Slc5a3 or Slc5a2 or Slc5a10 or Slc5a12 or Slc5a9

1418. D-glucose transport in via proton symport
   D-Glucose [extracellular] + 2 H+ [extracellular] ⇌ 2 H+ [cytoplasm] + D-Glucose [cytoplasm]
   Genes: Slc5a1

1419. Glucose transport via sodium symport
   D-Glucose [extracellular] + 2 Sodium [extracellular] → 2 Sodium [cytoplasm] + D-Glucose [cytoplasm]
   Genes: Slc5a1

1420. Transport of D-glucose from extracellular space to cytosol of mucosal cells in small intestine
   D-Glucose [extracellular] + H2O [cytoplasm] + ATP [cytoplasm] + 2 Sodium [extracellular] → H+ [cytoplasm] + ADP [cytoplasm] + Orthophosphate [cytoplasm] + 2 Sodium [cytoplasm] + D-Glucose [cytoplasm]
   Genes: Slc5a1

1421. Transport of 7-Ketolithocholate, Sodium Symport
   Sodium [cytoplasm] + 7-Ketolithocholate [cytoplasm] ⇌ Sodium [extracellular] + 7-Ketolithocholate [extracellular]
   Genes: Slc10a1

1422. 3-Methoxytyramine secretion via secretory vesicle (ATP driven)
   2 H2O [cytoplasm] + 2 ATP [cytoplasm] + 3 3-Methoxytyramine [cytoplasm] → 2 H+ [cytoplasm] + 2 ADP [cytoplasm] + 2 Orthophosphate [cytoplasm] + 3 3-Methoxytyramine [extracellular]

1423. Major Facilitator(MFS) TCDB:2.A.1.14.6
   Orthophosphate [extracellular] + Sodium [extracellular] → Orthophosphate [cytoplasm] + Sodium [cytoplasm]
   Genes: Slc17a1

1424. Transport of Sphingomyeline
   Sphingomyelin [cytoplasm] → Sphingomyelin [extracellular]

1425. Transport of 7-Ketolithocholate, Active Transport
   H2O [cytoplasm] + ATP [cytoplasm] + 7-Ketolithocholate [cytoplasm] → H+ [cytoplasm] + ADP [cytoplasm] + Orthophosphate [cytoplasm] + 7-Ketolithocholate [extracellular]
   Genes: Abcb11 or Abcc3

1426. Transport of Sphingomyelin (D18:1/16:0)
   Sm (D18:1/16:0), Sphingomyelin [cytoplasm] → Sm (D18:1/16:0), Sphingomyelin [extracellular]

1427. Transport of Deoxycholate
   H2O [cytoplasm] + ATP [cytoplasm] + Deoxycholate [cytoplasm] → H+ [cytoplasm] + ADP [cytoplasm] + Orthophosphate [cytoplasm] + Deoxycholate [extracellular]
   Genes: Abcb11 or Abcc3

1428. Inosine transport in via sodium (1:2) symport
   2 Sodium [extracellular] + Inosine [extracellular] → 2 Sodium [cytoplasm] + Inosine [cytoplasm]
   Genes: Slc28a3

1429. HMR 0770
   D-Glucosyl-N-Acylsphingosine [cytoplasm] ⇌ D-Glucosyl-N-Acylsphingosine [extracellular]
   Genes: Gltp

1430. Endocytosis of Glucosylceramide
   H2O [lysosome] + D-Glucosyl-N-Acylsphingosine [extracellular] + ATP [lysosome] → H+ [lysosome] + Orthophosphate [lysosome] + D-Glucosyl-N-Acylsphingosine [lysosome] + ADP [lysosome]

1431. Endocytosis of Glucosylceramide
   H2O [Golgi apparatus] + D-Glucosyl-N-Acylsphingosine [extracellular] + ATP [Golgi apparatus] → H+ [Golgi apparatus] + ADP [Golgi apparatus] + Orthophosphate [Golgi apparatus] + D-Glucosyl-N-Acylsphingosine [Golgi apparatus]

1432. Vesicle Transport of Glucosylceramide from Golgi to Extracellular
   D-Glucosyl-N-Acylsphingosine [Golgi apparatus] → D-Glucosyl-N-Acylsphingosine [extracellular]

1433. Transport of Dodecanedioic Acid by FATP
   H2O [cytoplasm] + ATP [cytoplasm] + Dodecanedioic Acid [cytoplasm] → H+ [cytoplasm] + ADP [cytoplasm] + Orthophosphate [cytoplasm] + Dodecanedioic Acid [extracellular]

1434. Transport of D-Galactose from extracellular space to cytosol of mucosal cells in small intestine
   H2O [cytoplasm] + ATP [cytoplasm] + D-Galactose [extracellular] + 2 Sodium [extracellular] → H+ [cytoplasm] + ADP [cytoplasm] + Orthophosphate [cytoplasm] + 2 Sodium [cytoplasm] + D-Galactose [cytoplasm]
   Genes: Slc5a1

1435. Transport of 1-Docosatetraenoyglycerophosphoethanolamine (22:4, Delta 7, 10, 13, 16)
   1-Docosatetraenoyglycerophosphoethanolamine (22:4, Delta 7, 10, 13, 16) [extracellular] ⇌ 1-Docosatetraenoyglycerophosphoethanolamine (22:4, Delta 7, 10, 13, 16) [cytoplasm]

1436. Formation of Glycerol-3-Phosphate
   Glycerol 2-Phosphate ⇌ Glycerol 3-Phosphate  (cytoplasm)

1437. Facilitated diffusion
   FAD [extracellular] ⇌ FAD [cytoplasm]

1438. Inorganic phosphate exchange, diffusion
   Orthophosphate [cytoplasm] → Orthophosphate [extracellular]

1439. Concentrative Nucleoside Transporter (CNT) TCDB:2.A.41.2.4
   Sodium [extracellular] + Deoxyinosine [extracellular] → Sodium [cytoplasm] + Deoxyinosine [cytoplasm]
   Genes: Slc28a2 or Slc28a3

1440. Cytidine transport in via sodium symport
   Sodium [extracellular] + Cytidine [extracellular] → Sodium [cytoplasm] + Cytidine [cytoplasm]
   Genes: Slc28a1 or Slc28a3

1441. Transport of Sphingomyelin (D18:0/24:1)
   Sm (D18:0/24:1), Sphingomyelin [cytoplasm] → Sm (D18:0/24:1), Sphingomyelin [extracellular]

1442. Transport of 7Alpha-Hydroxycholest-4-En-3-One, Active Transport
   H2O [cytoplasm] + ATP [cytoplasm] + 7Alpha-Hydroxycholest-4-En-3-One [cytoplasm] → H+ [cytoplasm] + ADP [cytoplasm] + Orthophosphate [cytoplasm] + 7Alpha-Hydroxycholest-4-En-3-One [extracellular]
   Genes: Abcb11 or Abcc3

1443. HMR 6364
   2 Sodium [extracellular] + Deoxycytidine [extracellular] → 2 Sodium [cytoplasm] + Deoxycytidine [cytoplasm]
   Genes: Slc28a3

1444. Transport of 5Beta-Cholestane-3Alpha, 7Alpha, 26-Triol, Active Transport
   H2O [cytoplasm] + ATP [cytoplasm] + 5Beta-Cholestane-3Alpha,7Alpha,26-Triol [cytoplasm] → H+ [cytoplasm] + ADP [cytoplasm] + Orthophosphate [cytoplasm] + 5Beta-Cholestane-3Alpha,7Alpha,26-Triol [extracellular]
   Genes: Abcb11 or Abcc3

1445. Transport of L-Ascorbate by SVCT1 or SVCT2 transporter
   H2O [cytoplasm] + ATP [cytoplasm] + 2 Sodium [extracellular] + L-Ascorbate [extracellular] → H+ [cytoplasm] + ADP [cytoplasm] + Orthophosphate [cytoplasm] + 2 Sodium [cytoplasm] + L-Ascorbate [cytoplasm]
   Genes: Slc23a1 or Slc23a2

1446. Concentrative Nucleoside Transporter (CNT) TCDB:2.A.41.2.4
   Sodium [extracellular] + Deoxyguanosine [extracellular] → Sodium [cytoplasm] + Deoxyguanosine [cytoplasm]
   Genes: Slc28a2 or Slc28a3

1447. HMR 0415
   H2O [cytoplasm] + ATP [cytoplasm] + Adrenic Acid [cytoplasm] → H+ [cytoplasm] + ADP [cytoplasm] + Orthophosphate [cytoplasm] + Adrenic Acid [extracellular]
   Genes: Abca1

1448. Mannose transport (uniport)
   D-Mannose [extracellular] ⇌ D-Mannose [cytoplasm]
   Genes: Slc2a1 or Slc2a3 or Slc2a2

1449. D-mannose transport via sodium cotransport
   Sodium [extracellular] + D-Mannose [extracellular] ⇌ Sodium [cytoplasm] + D-Mannose [cytoplasm]
   Genes: Slc5a10 or Slc5a9

1450. Sodium transport (uniport)
   Sodium [extracellular] ⇌ Sodium [cytoplasm]
   Genes: Slc5a3 or Slc5a1 or Slc5a5

1451. Glutathione transport
   Reduced Glutathione [cytoplasm] → Reduced Glutathione [extracellular]

1452. ATP-binding Cassette (ABC) TCDB:3.A.1.211.1
   H2O [cytoplasm] + ATP [cytoplasm] + Lignocerate [cytoplasm] → H+ [cytoplasm] + ADP [cytoplasm] + Orthophosphate [cytoplasm] + Lignocerate [extracellular]
   Genes: Abca1

1453. Utilized transport
   Bilirubin [extracellular] → Bilirubin [cytoplasm]

1454. Transport of Sphingomyelin (D18:1/15:0)
   Sm (D18:1/15:0), Sphingomyelin [cytoplasm] → Sm (D18:1/15:0), Sphingomyelin [extracellular]

1455. Transport of Sphingomyelin (D18:0/25:0)
   Sm (D18:0/25:0), Sphingomyelin [cytoplasm] → Sm (D18:0/25:0), Sphingomyelin [extracellular]

1456. Diacylglycerol Transport
   Diglyceride [extracellular] ⇌ Diglyceride [cytoplasm]

1457. Citrate transport via sodium symport (1:3)
   3 Sodium [extracellular] + Citrate [extracellular] → 3 Sodium [cytoplasm] + Citrate [cytoplasm]
   Genes: Slc7a6 or Slc13a3

1458. Concentrative Nucleoside Transporter (CNT) TCDB:2.A.41.2.3
   Sodium [extracellular] + Deoxycytidine [extracellular] → Sodium [cytoplasm] + Deoxycytidine [cytoplasm]
   Genes: Slc28a1 or Slc28a3

1459. Hydroxyprogesterone Transport, Active
   H2O [cytoplasm] + ATP [cytoplasm] + Sodium [extracellular] + (20S)-20-Hydroxypregn-4-En-3-One [extracellular] → H+ [cytoplasm] + ADP [cytoplasm] + Orthophosphate [cytoplasm] + Sodium [cytoplasm] + (20S)-20-Hydroxypregn-4-En-3-One [cytoplasm]

1460. Cytidine transport (1:2 Na/cytd cotransport)
   2 Sodium [extracellular] + Cytidine [extracellular] → 2 Sodium [cytoplasm] + Cytidine [cytoplasm]
   Genes: Slc28a3

1461. Transport of Lysopc A C28:1 (Delta 5)
   Lysopc A C28:1 (Delta 5) [extracellular] ⇌ Lysopc A C28:1 (Delta 5) [cytoplasm]

1462. Ferric iron uptake, plasma membrane
   Iron (Fe3+) [cytoplasm] → Iron (Fe3+) [extracellular]
   Genes: Slc40a1

1463. Hydrogen peroxide transport via diffusion
   Hydrogen Peroxide [extracellular] ⇌ Hydrogen Peroxide [cytoplasm]

1464. Active Transport of Tetradecenoate (N-C14:1)
   H2O [cytoplasm] + ATP [cytoplasm] + 9E-Tetradecenoic Acid (N-C14:1) [cytoplasm] → H+ [cytoplasm] + ADP [cytoplasm] + Orthophosphate [cytoplasm] + 9E-Tetradecenoic Acid (N-C14:1) [extracellular]

1465. Gq1b hs transport
   Gq1B [cytoplasm] ⇌ Gq1B [extracellular]

1466. Ammonia reversible transport
   Ammonium [extracellular] ⇌ Ammonium [cytoplasm]

1467. Keratan sulfate II (core2) transport, golgi to extracellular
   Keratan Sulfate Ii (Core 2-Linked) [Golgi apparatus] → Keratan Sulfate Ii (Core 2-Linked) [extracellular]

1468. Vesicular transport
   H2O [peroxisome] + ATP [peroxisome] + Taurocholic acid [peroxisome] → H+ [peroxisome] + Orthophosphate [peroxisome] + ADP [peroxisome] + Taurocholic acid [extracellular]

1469. L-ascorbate transport via proton symport (1:2 ascb/na ratio)
   2 Sodium [extracellular] + L-Ascorbate [extracellular] → 2 Sodium [cytoplasm] + L-Ascorbate [cytoplasm]
   Genes: Slc23a1

1470. Thymidine transport (1:2 Na/Thymd cotransport)
   2 Sodium [extracellular] + Thymidine [extracellular] → 2 Sodium [cytoplasm] + Thymidine [cytoplasm]
   Genes: Slc28a3

1471. Glycoside-Pentoside-Hexuronide (GPH):Cation Symporter TCDB:2.A.28.1.1
   2 Sodium [extracellular] + Glycolithocholate [extracellular] → 2 Sodium [cytoplasm] + Glycolithocholate [cytoplasm]
   Genes: Slc10a1

1472. Triacylglycerol Transport
   Triglyceride [extracellular] ⇌ Triglyceride [cytoplasm]

1473. Biotin uptake
   H+ [extracellular] + Biotin [extracellular] ⇌ H+ [cytoplasm] + Biotin [cytoplasm]
   Genes: Slc16a1

1474. Release of biotin across the basolatral membrane
   Biotin [cytoplasm] → Biotin [extracellular]

1475. Biotin transport via sodium symport
   Biotin [extracellular] + H2O [cytoplasm] + ATP [cytoplasm] + 2 Sodium [extracellular] → H+ [cytoplasm] + Biotin [cytoplasm] + ADP [cytoplasm] + Orthophosphate [cytoplasm] + 2 Sodium [cytoplasm]
   Genes: Slc5a6

1476. HMR 9609
   Biotin [extracellular] + 2 Sodium [extracellular] → Biotin [cytoplasm] + 2 Sodium [cytoplasm]
   Genes: Slc5a6

1477. Biotin uptake (antiport)
   H+ [cytoplasm] + Biotin [extracellular] → H+ [extracellular] + Biotin [cytoplasm]
   Genes: Slc19a3

1478. Biotin Transport via Sodium Symport
   Biotin [extracellular] + H2O [cytoplasm] + ATP [cytoplasm] + Sodium [extracellular] → H+ [cytoplasm] + Biotin [cytoplasm] + ADP [cytoplasm] + Orthophosphate [cytoplasm] + Sodium [cytoplasm]
   Genes: Slc5a6

1479. Transport of 1-Heptadecanoylglycerophosphoethanolamine (C17:0 Pe)
   H2O [cytoplasm] + ATP [cytoplasm] + 1-Heptadecanoylglycerophosphoethanolamine (C17:0 Pe) [cytoplasm] → H+ [cytoplasm] + ADP [cytoplasm] + Orthophosphate [cytoplasm] + 1-Heptadecanoylglycerophosphoethanolamine (C17:0 Pe) [extracellular]
   Genes: Atp11a or Atp11c

1480. Transport of 1-Heptadecanoylglycerophosphoethanolamine (C17:0 Pe), Vescicular
   1-Heptadecanoylglycerophosphoethanolamine (C17:0 Pe) [extracellular] → 1-Heptadecanoylglycerophosphoethanolamine (C17:0 Pe) [cytoplasm]

1481. Transport of 1-Eicosenoylglycerophosphocholine (Delta 11) , Sn1-Lpc (20:1)
   H2O [cytoplasm] + ATP [cytoplasm] + 1-Eicosenoylglycerophosphocholine (Delta 11) ,Sn1-Lpc (20:1) [cytoplasm] → H+ [cytoplasm] + ADP [cytoplasm] + Orthophosphate [cytoplasm] + 1-Eicosenoylglycerophosphocholine (Delta 11) ,Sn1-Lpc (20:1) [extracellular]
   Genes: Abcb4 or Abca1 or Atp8b1 or Atp8b2 or Atp10a

1482. Transport of 1-Eicosenoylglycerophosphocholine (Delta 11) , Sn1-Lpc (20:1), Vescicular
   1-Eicosenoylglycerophosphocholine (Delta 11) ,Sn1-Lpc (20:1) [extracellular] → 1-Eicosenoylglycerophosphocholine (Delta 11) ,Sn1-Lpc (20:1) [cytoplasm]

1483. Transport of 1-Stearoylglycerophosphocholine
   H2O [cytoplasm] + ATP [cytoplasm] + 1-Stearoylglycerophosphocholine [cytoplasm] → H+ [cytoplasm] + ADP [cytoplasm] + Orthophosphate [cytoplasm] + 1-Stearoylglycerophosphocholine [extracellular]
   Genes: Abcb4 or Abca1 or Atp8b1 or Atp8b2 or Atp10a

1484. Transport of 1-Stearoylglycerophosphocholine, Vescicular
   1-Stearoylglycerophosphocholine [extracellular] → 1-Stearoylglycerophosphocholine [cytoplasm]

1485. Transport of 1-Octadeca-Trienoylglycerophosphocholine, Sn1-Lpc (18:3, Delta 9, 12, 15)
   H2O [cytoplasm] + ATP [cytoplasm] + 1-Octadeca-Trienoylglycerophosphocholine, Sn1-Lpc (18:3, Delta 9, 12, 15) [cytoplasm] → H+ [cytoplasm] + ADP [cytoplasm] + Orthophosphate [cytoplasm] + 1-Octadeca-Trienoylglycerophosphocholine, Sn1-Lpc (18:3, Delta 9, 12, 15) [extracellular]
   Genes: Abcb4 or Abca1 or Atp8b1 or Atp8b2 or Atp10a

1486. Transport of 1-Octadeca-Trienoylglycerophosphocholine, Sn1-Lpc (18:3, Delta 9, 12, 15), Vescicular
   1-Octadeca-Trienoylglycerophosphocholine, Sn1-Lpc (18:3, Delta 9, 12, 15) [extracellular] → 1-Octadeca-Trienoylglycerophosphocholine, Sn1-Lpc (18:3, Delta 9, 12, 15) [cytoplasm]

1487. Transport of 1-Arachidonoyl-Sn-Glycero-3-Phosphoethanolamine
   H2O [cytoplasm] + ATP [cytoplasm] + 1-Arachidonoyl-Sn-Glycero-3-Phosphoethanolamine [cytoplasm] → H+ [cytoplasm] + ADP [cytoplasm] + Orthophosphate [cytoplasm] + 1-Arachidonoyl-Sn-Glycero-3-Phosphoethanolamine [extracellular]
   Genes: Atp11a or Atp11c

1488. Transport of 1-Arachidonoyl-Sn-Glycero-3-Phosphoethanolamine, Vescicular
   1-Arachidonoyl-Sn-Glycero-3-Phosphoethanolamine [extracellular] → 1-Arachidonoyl-Sn-Glycero-3-Phosphoethanolamine [cytoplasm]

1489. Transport of 1-Myristoylglycerophosphocholine
   H2O [cytoplasm] + ATP [cytoplasm] + 1-Myristoylglycerophosphocholine [cytoplasm] → H+ [cytoplasm] + ADP [cytoplasm] + Orthophosphate [cytoplasm] + 1-Myristoylglycerophosphocholine [extracellular]
   Genes: Abcb4 or Abca1 or Atp8b1 or Atp8b2 or Atp10a

1490. Transport of 1-Myristoylglycerophosphocholine, Vescicular
   1-Myristoylglycerophosphocholine [extracellular] → 1-Myristoylglycerophosphocholine [cytoplasm]

1491. Transport of 1-Octadeca-Trienoylglycerophosphocholine, Sn1-Lpc (18:3, Delta 6, 9, 12)
   H2O [cytoplasm] + ATP [cytoplasm] + 1-Octadeca-Trienoylglycerophosphocholine, Sn1-Lpc (18:3, Delta 6, 9, 12) [cytoplasm] → H+ [cytoplasm] + ADP [cytoplasm] + Orthophosphate [cytoplasm] + 1-Octadeca-Trienoylglycerophosphocholine, Sn1-Lpc (18:3, Delta 6, 9, 12) [extracellular]
   Genes: Abcb4 or Abca1 or Atp8b1 or Atp8b2 or Atp10a

1492. Transport of 1-Octadeca-Trienoylglycerophosphocholine, Sn1-Lpc (18:3, Delta 6, 9, 12), Vescicular
   1-Octadeca-Trienoylglycerophosphocholine, Sn1-Lpc (18:3, Delta 6, 9, 12) [extracellular] → 1-Octadeca-Trienoylglycerophosphocholine, Sn1-Lpc (18:3, Delta 6, 9, 12) [cytoplasm]

1493. Transport of 1-Palmitoylglycerophosphocholine
   H2O [cytoplasm] + ATP [cytoplasm] + 1-Palmitoylglycerophosphocholine [cytoplasm] → H+ [cytoplasm] + ADP [cytoplasm] + Orthophosphate [cytoplasm] + 1-Palmitoylglycerophosphocholine [extracellular]
   Genes: Abcb4 or Abca1 or Atp8b1 or Atp8b2 or Atp10a

1494. Transport of 1-Palmitoylglycerophosphocholine, Vescicular
   1-Palmitoylglycerophosphocholine [extracellular] → 1-Palmitoylglycerophosphocholine [cytoplasm]

1495. HMR 0428
   11Z,14Z-Eicosadienoic Acid [extracellular] → 11Z,14Z-Eicosadienoic Acid [cytoplasm]
   Genes: Slc27a6 or Fabp3 or Slc27a1 or Cd36 or Slc27a3 or Fabp2 or Fabp1 or Fabp7 or Fabp5 or Slc27a4 or Fabp6 or Fabp4 or Fabp12 or Fabp9

1496. HMR 0431
   H2O [cytoplasm] + ATP [cytoplasm] + 11Z,14Z-Eicosadienoic Acid [cytoplasm] → H+ [cytoplasm] + ADP [cytoplasm] + Orthophosphate [cytoplasm] + 11Z,14Z-Eicosadienoic Acid [extracellular]
   Genes: Abca1

1497. Transport of 1-Hexadecenoylglycerophosphoethanolamine (C16:1 Pe, Delta 9)
   H2O [cytoplasm] + ATP [cytoplasm] + 1-Hexadecenoylglycerophosphoethanolamine (C16:1 Pe, Delta 9) [cytoplasm] → H+ [cytoplasm] + ADP [cytoplasm] + Orthophosphate [cytoplasm] + 1-Hexadecenoylglycerophosphoethanolamine (C16:1 Pe, Delta 9) [extracellular]
   Genes: Atp11a or Atp11c

1498. Transport of 1-Hexadecenoylglycerophosphoethanolamine (C16:1 Pe, Delta 9), Vescicular
   1-Hexadecenoylglycerophosphoethanolamine (C16:1 Pe, Delta 9) [extracellular] → 1-Hexadecenoylglycerophosphoethanolamine (C16:1 Pe, Delta 9) [cytoplasm]

1499. HMR 0244
   9Z-Heptadecenoic Acid [extracellular] → 9Z-Heptadecenoic Acid [cytoplasm]
   Genes: Slc27a6 or Fabp3 or Slc27a1 or Cd36 or Slc27a3 or Fabp2 or Fabp1 or Fabp7 or Fabp5 or Slc27a4 or Fabp6 or Fabp4 or Fabp12 or Fabp9

1500. HMR 0247
   H2O [cytoplasm] + ATP [cytoplasm] + 9Z-Heptadecenoic Acid [cytoplasm] → H+ [cytoplasm] + ADP [cytoplasm] + Orthophosphate [cytoplasm] + 9Z-Heptadecenoic Acid [extracellular]
   Genes: Abca1

1501. Transport of 1-Eicosadienoylglycerophosphocholine (Delta 11, 14)
   H2O [cytoplasm] + ATP [cytoplasm] + 1-Eicosadienoylglycerophosphocholine (Delta 11,14) [cytoplasm] → H+ [cytoplasm] + ADP [cytoplasm] + Orthophosphate [cytoplasm] + 1-Eicosadienoylglycerophosphocholine (Delta 11,14) [extracellular]
   Genes: Abcb4 or Abca1 or Atp8b1 or Atp8b2 or Atp10a

1502. Transport of 1-Eicosadienoylglycerophosphocholine (Delta 11, 14), Vescicular
   1-Eicosadienoylglycerophosphocholine (Delta 11,14) [extracellular] → 1-Eicosadienoylglycerophosphocholine (Delta 11,14) [cytoplasm]

1503. HMR 0240
   10Z-Heptadecenoic Acid [extracellular] → 10Z-Heptadecenoic Acid [cytoplasm]
   Genes: Slc27a6 or Fabp3 or Slc27a1 or Cd36 or Slc27a3 or Fabp2 or Fabp1 or Fabp7 or Fabp5 or Slc27a4 or Fabp6 or Fabp4 or Fabp12 or Fabp9

1504. HMR 0243
   H2O [cytoplasm] + ATP [cytoplasm] + 10Z-Heptadecenoic Acid [cytoplasm] → H+ [cytoplasm] + ADP [cytoplasm] + Orthophosphate [cytoplasm] + 10Z-Heptadecenoic Acid [extracellular]
   Genes: Abca1

1505. Transport of 1-Docosapentenoylglycerophosphocholine (Delta 7, 10, 13, 16, 19), Sn1-Lpc (22:5)-W3
   H2O [cytoplasm] + ATP [cytoplasm] + 1-Docosapentenoylglycerophosphocholine (Delta 7, 10, 13, 16, 19), Sn1-Lpc (22:5)-W3 [cytoplasm] → H+ [cytoplasm] + ADP [cytoplasm] + Orthophosphate [cytoplasm] + 1-Docosapentenoylglycerophosphocholine (Delta 7, 10, 13, 16, 19), Sn1-Lpc (22:5)-W3 [extracellular]
   Genes: Abcb4 or Abca1 or Atp8b1 or Atp8b2 or Atp10a

1506. Transport of 1-Docosapentenoylglycerophosphocholine (Delta 7, 10, 13, 16, 19), Sn1-Lpc (22:5)-W3, Vescicular
   1-Docosapentenoylglycerophosphocholine (Delta 7, 10, 13, 16, 19), Sn1-Lpc (22:5)-W3 [extracellular] → 1-Docosapentenoylglycerophosphocholine (Delta 7, 10, 13, 16, 19), Sn1-Lpc (22:5)-W3 [cytoplasm]

1507. Transport of 1-Docosahexaenoylglycerophosphocholine
   H2O [cytoplasm] + ATP [cytoplasm] + 1-Docosahexaenoylglycerophosphocholine [cytoplasm] → H+ [cytoplasm] + ADP [cytoplasm] + Orthophosphate [cytoplasm] + 1-Docosahexaenoylglycerophosphocholine [extracellular]
   Genes: Abcb4 or Abca1 or Atp8b1 or Atp8b2 or Atp10a

1508. Transport of 1-Docosahexaenoylglycerophosphocholine, Vescicular
   1-Docosahexaenoylglycerophosphocholine [extracellular] → 1-Docosahexaenoylglycerophosphocholine [cytoplasm]

1509. Transport of 1-Dihomo-Linolenoylglycerophosphoethanolamine (20:3, Delta 8, 11, 14)
   H2O [cytoplasm] + ATP [cytoplasm] + 1-Dihomo-Linolenoylglycerophosphoethanolamine (20:3, Delta 8, 11, 14) [cytoplasm] → H+ [cytoplasm] + ADP [cytoplasm] + Orthophosphate [cytoplasm] + 1-Dihomo-Linolenoylglycerophosphoethanolamine (20:3, Delta 8, 11, 14) [extracellular]
   Genes: Atp11a or Atp11c

1510. Transport of 1-Dihomo-Linolenoylglycerophosphoethanolamine (20:3, Delta 8, 11, 14), Vescicular
   1-Dihomo-Linolenoylglycerophosphoethanolamine (20:3, Delta 8, 11, 14) [extracellular] → 1-Dihomo-Linolenoylglycerophosphoethanolamine (20:3, Delta 8, 11, 14) [cytoplasm]

1511. Transport of 1-Lignocericylglycerophosphocholine (24:0), Lysopc A C24
   H2O [cytoplasm] + ATP [cytoplasm] + 1-Lignocericylglycerophosphocholine (24:0), Lysopc A C24 [cytoplasm] → H+ [cytoplasm] + ADP [cytoplasm] + Orthophosphate [cytoplasm] + 1-Lignocericylglycerophosphocholine (24:0), Lysopc A C24 [extracellular]
   Genes: Abcb4 or Abca1 or Atp8b1 or Atp8b2 or Atp10a

1512. Transport of 1-Lignocericylglycerophosphocholine (24:0), Lysopc A C24, Vescicular
   1-Lignocericylglycerophosphocholine (24:0), Lysopc A C24 [extracellular] → 1-Lignocericylglycerophosphocholine (24:0), Lysopc A C24 [cytoplasm]

1513. Transport of 1-Oleoylglycerophosphoethanolamine (Delta 9)
   H2O [cytoplasm] + ATP [cytoplasm] + 1-Oleoylglycerophosphoethanolamine (Delta 9) [cytoplasm] → H+ [cytoplasm] + ADP [cytoplasm] + Orthophosphate [cytoplasm] + 1-Oleoylglycerophosphoethanolamine (Delta 9) [extracellular]
   Genes: Atp11a or Atp11c

1514. Transport of 1-Oleoylglycerophosphoethanolamine (Delta 9), Vescicular
   1-Oleoylglycerophosphoethanolamine (Delta 9) [extracellular] → 1-Oleoylglycerophosphoethanolamine (Delta 9) [cytoplasm]

1515. Transport of 1-Eicosatrienoylglycerophosphocholine (Delta 11, 14, 17)
   H2O [cytoplasm] + ATP [cytoplasm] + 1-Eicosatrienoylglycerophosphocholine (Delta 11, 14, 17) [cytoplasm] → H+ [cytoplasm] + ADP [cytoplasm] + Orthophosphate [cytoplasm] + 1-Eicosatrienoylglycerophosphocholine (Delta 11, 14, 17) [extracellular]
   Genes: Abcb4 or Abca1 or Atp8b1 or Atp8b2 or Atp10a

1516. Transport of 1-Eicosatrienoylglycerophosphocholine (Delta 11, 14, 17), Vescicular
   1-Eicosatrienoylglycerophosphocholine (Delta 11, 14, 17) [extracellular] → 1-Eicosatrienoylglycerophosphocholine (Delta 11, 14, 17) [cytoplasm]

1517. Transport of 1-Eicosapentenoylglycerophosphocholine (Delta 5, 8, 11, 14, 17), Sn1-Lpc (20:5)
   H2O [cytoplasm] + ATP [cytoplasm] + 1-Eicosapentenoylglycerophosphocholine (Delta 5, 8, 11, 14, 17), Sn1-Lpc (20:5) [cytoplasm] → H+ [cytoplasm] + ADP [cytoplasm] + Orthophosphate [cytoplasm] + 1-Eicosapentenoylglycerophosphocholine (Delta 5, 8, 11, 14, 17), Sn1-Lpc (20:5) [extracellular]
   Genes: Abcb4 or Abca1 or Atp8b1 or Atp8b2 or Atp10a

1518. Transport of 1-Eicosapentenoylglycerophosphocholine (Delta 5, 8, 11, 14, 17), Sn1-Lpc (20:5), Vescicular
   1-Eicosapentenoylglycerophosphocholine (Delta 5, 8, 11, 14, 17), Sn1-Lpc (20:5) [extracellular] → 1-Eicosapentenoylglycerophosphocholine (Delta 5, 8, 11, 14, 17), Sn1-Lpc (20:5) [cytoplasm]

1519. Transport of 2-Stearoylglycerophosphocholine
   H2O [cytoplasm] + ATP [cytoplasm] + 2-Stearoylglycerophosphocholine [cytoplasm] → H+ [cytoplasm] + ADP [cytoplasm] + Orthophosphate [cytoplasm] + 2-Stearoylglycerophosphocholine [extracellular]
   Genes: Abcb4 or Abca1 or Atp8b1 or Atp8b2 or Atp10a

1520. Transport of 2-Stearoylglycerophosphocholine, Vescicular
   2-Stearoylglycerophosphocholine [extracellular] → 2-Stearoylglycerophosphocholine [cytoplasm]

1521. HMR 0207
   H2O [cytoplasm] + ATP [cytoplasm] + 7Z-Tetradecenoic Acid [cytoplasm] → H+ [cytoplasm] + ADP [cytoplasm] + Orthophosphate [cytoplasm] + 7Z-Tetradecenoic Acid [extracellular]
   Genes: Abca1

1522. HMR 0203
   7Z-Tetradecenoic Acid [extracellular] → 7Z-Tetradecenoic Acid [cytoplasm]
   Genes: Slc27a6 or Fabp3 or Slc27a1 or Cd36 or Slc27a3 or Fabp2 or Fabp1 or Fabp7 or Fabp5 or Slc27a4 or Fabp6 or Fabp4 or Fabp12 or Fabp9

1523. Transport of 1-Didecanoylglycerophosphoethanolamine (C12:0 Pe)
   H2O [cytoplasm] + ATP [cytoplasm] + 1-Didecanoylglycerophosphoethanolamine (C12:0 Pe) [cytoplasm] → H+ [cytoplasm] + ADP [cytoplasm] + Orthophosphate [cytoplasm] + 1-Didecanoylglycerophosphoethanolamine (C12:0 Pe) [extracellular]
   Genes: Atp11a or Atp11c

1524. Transport of 1-Didecanoylglycerophosphoethanolamine (C12:0 Pe), Vescicular
   1-Didecanoylglycerophosphoethanolamine (C12:0 Pe) [extracellular] → 1-Didecanoylglycerophosphoethanolamine (C12:0 Pe) [cytoplasm]

1525. Transport of 15-Hydroxy- (8Z, 11Z, 13E)-Eicosatrienoate, Active Transport
   H2O [cytoplasm] + ATP [cytoplasm] + 15-Hydroxy-(8Z,11Z,13E)-Eicosatrienoate [cytoplasm] → H+ [cytoplasm] + ADP [cytoplasm] + Orthophosphate [cytoplasm] + 15-Hydroxy-(8Z,11Z,13E)-Eicosatrienoate [extracellular]

1526. Transport of 15-Hydroxy- (8Z, 11Z, 13E)-Eicosatrienoate, Active
   H2O [cytoplasm] + ATP [cytoplasm] + 15-Hydroxy-(8Z,11Z,13E)-Eicosatrienoate [extracellular] → H+ [cytoplasm] + ADP [cytoplasm] + Orthophosphate [cytoplasm] + 15-Hydroxy-(8Z,11Z,13E)-Eicosatrienoate [cytoplasm]
   Genes: Slc27a1 or Slc27a2 or Slc27a3 or Slc27a4 or Slc27a5 or Slc27a6

1527. Transport of 1-Myristoylglycerophosphoethanolamine (C14:0 Pe)
   H2O [cytoplasm] + ATP [cytoplasm] + 1-Myristoylglycerophosphoethanolamine (C14:0 Pe) [cytoplasm] → H+ [cytoplasm] + ADP [cytoplasm] + Orthophosphate [cytoplasm] + 1-Myristoylglycerophosphoethanolamine (C14:0 Pe) [extracellular]
   Genes: Atp11a or Atp11c

1528. Transport of 1-Myristoylglycerophosphoethanolamine (C14:0 Pe), Vescicular
   1-Myristoylglycerophosphoethanolamine (C14:0 Pe) [extracellular] → 1-Myristoylglycerophosphoethanolamine (C14:0 Pe) [cytoplasm]

1529. HMR 0329
   H2O [cytoplasm] + ATP [cytoplasm] + Tricosanoic Acid [cytoplasm] → H+ [cytoplasm] + ADP [cytoplasm] + Orthophosphate [cytoplasm] + Tricosanoic Acid [extracellular]
   Genes: Abca1

1530. HMR 0326
   Tricosanoic Acid [extracellular] → Tricosanoic Acid [cytoplasm]
   Genes: Slc27a6 or Fabp3 or Slc27a1 or Cd36 or Slc27a3 or Fabp2 or Fabp1 or Fabp7 or Fabp5 or Slc27a4 or Fabp6 or Fabp4 or Fabp12 or Fabp9

1531. Transport of 1-NoNADecanoylglycerophosphocholine, Sn1-Lpc (19:0)
   H2O [cytoplasm] + ATP [cytoplasm] + 1-Nonadecanoylglycerophosphocholine, Sn1-Lpc (19:0) [cytoplasm] → H+ [cytoplasm] + ADP [cytoplasm] + Orthophosphate [cytoplasm] + 1-Nonadecanoylglycerophosphocholine, Sn1-Lpc (19:0) [extracellular]
   Genes: Abcb4 or Abca1 or Atp8b1 or Atp8b2 or Atp10a

1532. Transport of 1-NoNADecanoylglycerophosphocholine, Sn1-Lpc (19:0), Vescicular
   1-Nonadecanoylglycerophosphocholine, Sn1-Lpc (19:0) [extracellular] → 1-Nonadecanoylglycerophosphocholine, Sn1-Lpc (19:0) [cytoplasm]

1533. Pantothenate Sodium Symporter Ii
   H2O [cytoplasm] + ATP [cytoplasm] + Sodium [extracellular] + (R)-Pantothenate [extracellular] → H+ [cytoplasm] + ADP [cytoplasm] + Orthophosphate [cytoplasm] + Sodium [cytoplasm] + (R)-Pantothenate [cytoplasm]
   Genes: Slc5a6

1534. Transport of (R)-Pantothenate
   (R)-Pantothenate [cytoplasm] → (R)-Pantothenate [extracellular]

1535. Pantothenate sodium symporter  II
   2 Sodium [extracellular] + (R)-Pantothenate [extracellular] → 2 Sodium [cytoplasm] + (R)-Pantothenate [cytoplasm]
   Genes: Slc5a6

1536. Pantothenate sodium symporter
   Sodium [extracellular] + (R)-Pantothenate [extracellular] ⇌ Sodium [cytoplasm] + (R)-Pantothenate [cytoplasm]

1537. Pantothenate sodium symporter  II
   H2O [cytoplasm] + ATP [cytoplasm] + 2 Sodium [extracellular] + (R)-Pantothenate [extracellular] → H+ [cytoplasm] + ADP [cytoplasm] + Orthophosphate [cytoplasm] + 2 Sodium [cytoplasm] + (R)-Pantothenate [cytoplasm]
   Genes: Slc5a6

1538. Transport of 1-Oleoylglycerophosphocholine (Delta 9)
   H2O [cytoplasm] + ATP [cytoplasm] + 1-Oleoylglycerophosphocholine (Delta 9) [cytoplasm] → H+ [cytoplasm] + ADP [cytoplasm] + Orthophosphate [cytoplasm] + 1-Oleoylglycerophosphocholine (Delta 9) [extracellular]
   Genes: Abcb4 or Abca1 or Atp8b1 or Atp8b2 or Atp10a

1539. Transport of 1-Oleoylglycerophosphocholine (Delta 9), Vescicular
   1-Oleoylglycerophosphocholine (Delta 9) [extracellular] → 1-Oleoylglycerophosphocholine (Delta 9) [cytoplasm]

1540. HMR 0261
   H2O [cytoplasm] + ATP [cytoplasm] + Vaccenic Acid [cytoplasm] → H+ [cytoplasm] + ADP [cytoplasm] + Orthophosphate [cytoplasm] + Vaccenic Acid [extracellular]
   Genes: Abca1

1541. Fatty acid transport via diffusion
   Vaccenic Acid [extracellular] ⇌ Vaccenic Acid [cytoplasm]

1542. Transport of 1-Linoleoylglycerophosphoethanolamine (Delta 9, 12)
   H2O [cytoplasm] + ATP [cytoplasm] + 1-Linoleoylglycerophosphoethanolamine (Delta 9,12) [cytoplasm] → H+ [cytoplasm] + ADP [cytoplasm] + Orthophosphate [cytoplasm] + 1-Linoleoylglycerophosphoethanolamine (Delta 9,12) [extracellular]
   Genes: Atp11a or Atp11c

1543. Transport of 1-Linoleoylglycerophosphoethanolamine (Delta 9, 12), Vescicular
   1-Linoleoylglycerophosphoethanolamine (Delta 9,12) [extracellular] → 1-Linoleoylglycerophosphoethanolamine (Delta 9,12) [cytoplasm]

1544. Transport of 2-Linoleoylglycerophosphoethanolamine
   H2O [cytoplasm] + ATP [cytoplasm] + 2-Linoleoylglycerophosphoethanolamine [cytoplasm] → H+ [cytoplasm] + ADP [cytoplasm] + Orthophosphate [cytoplasm] + 2-Linoleoylglycerophosphoethanolamine [extracellular]
   Genes: Atp11a or Atp11c

1545. Transport of 2-Linoleoylglycerophosphoethanolamine, Vescicular
   2-Linoleoylglycerophosphoethanolamine [extracellular] → 2-Linoleoylglycerophosphoethanolamine [cytoplasm]

1546. Transport of 1-Pentadecanoylglycerophosphoethanolamine (C15:0 Pe)
   H2O [cytoplasm] + ATP [cytoplasm] + 1-Pentadecanoylglycerophosphoethanolamine (C15:0 Pe) [cytoplasm] → H+ [cytoplasm] + ADP [cytoplasm] + Orthophosphate [cytoplasm] + 1-Pentadecanoylglycerophosphoethanolamine (C15:0 Pe) [extracellular]
   Genes: Atp11a or Atp11c

1547. Transport of 1-Pentadecanoylglycerophosphoethanolamine (C15:0 Pe), Vescicular
   1-Pentadecanoylglycerophosphoethanolamine (C15:0 Pe) [extracellular] → 1-Pentadecanoylglycerophosphoethanolamine (C15:0 Pe) [cytoplasm]

1548. Transport of 1-Alkyl 2-Acteylglycerol 3-Phosphocholine
   H2O [cytoplasm] + ATP [cytoplasm] + 1-Alkyl 2-Acteylglycerol 3-Phosphocholine [cytoplasm] → H+ [cytoplasm] + ADP [cytoplasm] + Orthophosphate [cytoplasm] + 1-Alkyl 2-Acteylglycerol 3-Phosphocholine [extracellular]
   Genes: Abcb4 or Abca1 or Atp8b1 or Atp8b2 or Atp10a

1549. 1-Alkyl 2-Acteylglycerol 3-Phosphocholine Transport, Vescicular
   1-Alkyl 2-Acteylglycerol 3-Phosphocholine [extracellular] → 1-Alkyl 2-Acteylglycerol 3-Phosphocholine [cytoplasm]

1550. Transport of 1-Palmitoylglycerophosphoethanolamine
   H2O [cytoplasm] + ATP [cytoplasm] + 1-Palmitoylglycerophosphoethanolamine [cytoplasm] → H+ [cytoplasm] + ADP [cytoplasm] + Orthophosphate [cytoplasm] + 1-Palmitoylglycerophosphoethanolamine [extracellular]
   Genes: Atp11a or Atp11c

1551. Transport of 1-Palmitoylglycerophosphoethanolamine, Vescicular
   1-Palmitoylglycerophosphoethanolamine [extracellular] → 1-Palmitoylglycerophosphoethanolamine [cytoplasm]

1552. Transport of 1-Docosatetraenoylglycerophosphocholine (Delta 7, 10, 13, 16), Sn1-Lpc (22:4)
   H2O [cytoplasm] + ATP [cytoplasm] + 1-Docosatetraenoylglycerophosphocholine (Delta 7, 10, 13, 16), Sn1-Lpc (22:4) [cytoplasm] → H+ [cytoplasm] + ADP [cytoplasm] + Orthophosphate [cytoplasm] + 1-Docosatetraenoylglycerophosphocholine (Delta 7, 10, 13, 16), Sn1-Lpc (22:4) [extracellular]
   Genes: Abcb4 or Abca1 or Atp8b1 or Atp8b2 or Atp10a

1553. Transport of 1-Docosatetraenoylglycerophosphocholine (Delta 7, 10, 13, 16), Sn1-Lpc (22:4), Vescicular
   1-Docosatetraenoylglycerophosphocholine (Delta 7, 10, 13, 16), Sn1-Lpc (22:4) [extracellular] → 1-Docosatetraenoylglycerophosphocholine (Delta 7, 10, 13, 16), Sn1-Lpc (22:4) [cytoplasm]

1554. HMR 0388
   10Z,13Z,16Z,19Z-Docosatetraenoic Acid [extracellular] → 10Z,13Z,16Z,19Z-Docosatetraenoic Acid [cytoplasm]
   Genes: Slc27a6 or Fabp3 or Slc27a1 or Cd36 or Slc27a3 or Fabp2 or Fabp1 or Fabp7 or Fabp5 or Slc27a4 or Fabp6 or Fabp4 or Fabp12 or Fabp9

1555. HMR 0391
   H2O [cytoplasm] + ATP [cytoplasm] + 10Z,13Z,16Z,19Z-Docosatetraenoic Acid [cytoplasm] → H+ [cytoplasm] + ADP [cytoplasm] + Orthophosphate [cytoplasm] + 10Z,13Z,16Z,19Z-Docosatetraenoic Acid [extracellular]
   Genes: Abca1

1556. Transport of 1-Pentadecanoylglycerophosphocholine, Sn1-Lpc (15:0)
   H2O [cytoplasm] + ATP [cytoplasm] + 1-Pentadecanoylglycerophosphocholine, Sn1-Lpc (15:0) [cytoplasm] → H+ [cytoplasm] + ADP [cytoplasm] + Orthophosphate [cytoplasm] + 1-Pentadecanoylglycerophosphocholine, Sn1-Lpc (15:0) [extracellular]
   Genes: Abcb4 or Abca1 or Atp8b1 or Atp8b2 or Atp10a

1557. Transport of 1-Pentadecanoylglycerophosphocholine, Sn1-Lpc (15:0), Vescicular
   1-Pentadecanoylglycerophosphocholine, Sn1-Lpc (15:0) [extracellular] → 1-Pentadecanoylglycerophosphocholine, Sn1-Lpc (15:0) [cytoplasm]

1558. Transport of 1-Docosahexenoylglycerophosphocholine (Delta 4, 7, 10, 13, 16, 19), Sn1-Lpc (22:6)
   H2O [cytoplasm] + ATP [cytoplasm] + 1-Docosahexenoylglycerophosphocholine (Delta 4, 7, 10, 13, 16, 19), Sn1-Lpc (22:6) [cytoplasm] → H+ [cytoplasm] + ADP [cytoplasm] + Orthophosphate [cytoplasm] + 1-Docosahexenoylglycerophosphocholine (Delta 4, 7, 10, 13, 16, 19), Sn1-Lpc (22:6) [extracellular]
   Genes: Abcb4 or Abca1 or Atp8b1 or Atp8b2 or Atp10a

1559. Transport of 1-Docosahexenoylglycerophosphocholine (Delta 4, 7, 10, 13, 16, 19), Sn1-Lpc (22:6), Vescicular
   1-Docosahexenoylglycerophosphocholine (Delta 4, 7, 10, 13, 16, 19), Sn1-Lpc (22:6) [extracellular] → 1-Docosahexenoylglycerophosphocholine (Delta 4, 7, 10, 13, 16, 19), Sn1-Lpc (22:6) [cytoplasm]

1560. Transport of 1-Docosahexenoylglyceroethanolamine (Delta 4, 7, 10, 13, 16, 19), Lpe (22:6)
   H2O [cytoplasm] + ATP [cytoplasm] + 1-Docosahexenoylglyceroethanolamine (Delta 4, 7, 10, 13, 16, 19), Lpe (22:6) [cytoplasm] → H+ [cytoplasm] + ADP [cytoplasm] + Orthophosphate [cytoplasm] + 1-Docosahexenoylglyceroethanolamine (Delta 4, 7, 10, 13, 16, 19), Lpe (22:6) [extracellular]
   Genes: Atp11a or Atp11c

1561. Transport of 1-Docosahexenoylglyceroethanolamine (Delta 4, 7, 10, 13, 16, 19), Lpe (22:6), Vescicular
   1-Docosahexenoylglyceroethanolamine (Delta 4, 7, 10, 13, 16, 19), Lpe (22:6) [extracellular] → 1-Docosahexenoylglyceroethanolamine (Delta 4, 7, 10, 13, 16, 19), Lpe (22:6) [cytoplasm]